Reactions with no subsystem in Ligilactobacillus aviarius (part 1 of 2)
Subsystem of Lactobacillus aviarius strain UMNLAv7 (Tjmoutinho/Lactobacillus), a genome-scale metabolic model of Ligilactobacillus aviarius. It holds 280 reactions and 173 genes.

1. [Acyl-carrier-protein] acetyltransferase (rxn05457_c)
   CoA + Myristoyl-ACP <-> Myristoyl-CoA + ACP  (cytosol)
   Genes: 1606__SBML_DOT8SBML_DOT__peg_._685

2. stearyl-ACP:[acyl-carrier-protein] transferase (rxn05459_c), EC 2.3.1.3
   CoA + H+ + Octodecanoyl-ACP <-> strcoa + ACP  (cytosol)
   Genes: 1606__SBML_DOT8SBML_DOT__peg_._685

3. 13-methyl-tetra-decanoyl-ACP:[acyl-carrier-protein] transferase (rxn05453_c), EC 2.3.1.0
   CoA + 2 H+ + 13-methyl-tetra-decanoyl-ACP <-> fa3coa + ACP  (cytosol)
   Genes: 1606__SBML_DOT8SBML_DOT__peg_._685

4. 2-methylbutanoyl-CoA:[acyl-carrier-protein] transferase (rxn05358_c), EC 2.3.1.0
   2-Methylbutyryl-CoA + ACP <-> CoA + H+ + 2-methylbutyryl-ACP  (cytosol)
   Genes: 1606__SBML_DOT8SBML_DOT__peg_._685

5. 4-methyl-3-oxo-hexanoyl-ACP:malonyl-[acyl-carrier-protein] C-acyltransferase (decarboxylating) (rxn05359_c), EC 2.3.1.0
   Malonyl-acyl-carrierprotein- + 2-methylbutyryl-ACP -> CO2 + ACP + 4-methyl-3-oxo-hexanoyl-ACP  (cytosol)
   Genes: (1606__SBML_DOT8SBML_DOT__peg_._1353 or 1606__SBML_DOT8SBML_DOT__peg_._683) and 1606__SBML_DOT8SBML_DOT__peg_._687

6. 2-methylpropionyl-CoA:[acyl-carrier-protein] transferase (rxn05408_c), EC 2.3.1.0
   Isobutyryl-CoA + ACP <-> CoA + H+ + isobutyryl-ACP  (cytosol)
   Genes: 1606__SBML_DOT8SBML_DOT__peg_._685

7. 2-methylpropionyl-ACP:malonyl-[acyl-carrier-protein] C-acyltransferase (decarboxylating) (rxn05409_c), EC 2.3.1.0
   Malonyl-acyl-carrierprotein- + isobutyryl-ACP -> CO2 + ACP + 4-methyl-3-oxo-pentanoyl-ACP  (cytosol)
   Genes: (1606__SBML_DOT8SBML_DOT__peg_._1353 or 1606__SBML_DOT8SBML_DOT__peg_._683) and 1606__SBML_DOT8SBML_DOT__peg_._687

8. 14-methyl-hexa-decanoyl-ACP:[acyl-carrier-protein] transferase (rxn05452_c), EC 2.3.1.0
   CoA + 2 H+ + 14-methyl-hexa-decanoyl-ACP <-> fa12coa + ACP  (cytosol)
   Genes: 1606__SBML_DOT8SBML_DOT__peg_._685

9. anteisoheptadecanoyl-1-acylglycerol-3-phosphate O-acyltransferase (rxn10215_c), EC 2.3.1.51
   fa12coa + 1-anteisoheptadecanoyl-sn-glycerol 3-phosphate -> CoA + H+ + 1,2-dianteisoheptadecanoyl-sn-glycerol 3-phosphate  (cytosol)

10. anteisoheptadecanoyl-phosphatidate cytidylyltransferase (rxn10221_c), EC 2.7.7.41
   CTP + 1,2-dianteisoheptadecanoyl-sn-glycerol 3-phosphate <-> PPi + H+ + CDP-1,2-dianteisoheptadecanoylglycerol  (cytosol)
   Genes: 1606__SBML_DOT8SBML_DOT__peg_._171

11. anteisoheptadecanoyl-CDPdiacylglycerol:sn-glycerol-3-phosphate 3-phosphatidyltransferase (rxn10260_c), EC 2.7.8.5
   Glycerol-3-phosphate + CDP-1,2-dianteisoheptadecanoylglycerol <-> CMP + Dianteisoheptadecanoylphosphatidylglycerophosphate  (cytosol)
   Genes: 1606__SBML_DOT8SBML_DOT__peg_._923

12. anteisoheptadecanoyl-Phosphatidylglycerophosphate phosphohydrolase (rxn10266_c), EC 3.1.3.27
   H2O + Dianteisoheptadecanoylphosphatidylglycerophosphate -> Phosphate + H+ + Dianteisoheptadecanoylphosphatidylglycerol  (cytosol)

13. anteisoheptadecanoyl-cardiolipin synthase (rxn10338_c)
   2 Dianteisoheptadecanoylphosphatidylglycerol -> Glycerol + Anteisoheptadecanoylcardiolipin (B. subtilis)  (cytosol)

14. Glycerophosphodiester phosphodiesterase (Glycerophosphoglycerol) (rxn08669_c), EC 3.1.4.46
   H2O + Glycerophosphoglycerol <-> H+ + Glycerol-3-phosphate + Glycerol  (cytosol)
   Genes: 1606__SBML_DOT8SBML_DOT__peg_._946

15. isopentadecanoyl-CDPdiacylglycerol:sn-glycerol-3-phosphate 3-phosphatidyltransferase (rxn10262_c), EC 2.7.8.5
   Glycerol-3-phosphate + CDP-1,2-diisopentadecanoylglycerol <-> CMP + Diisopentadecanoylphosphatidylglycerophosphate  (cytosol)
   Genes: 1606__SBML_DOT8SBML_DOT__peg_._923

16. Lysophospholipase L2 (2-acylglycerophosphotidate, n-C12:0) (rxn08817_c), EC 3.1.1.5
   H2O + 2-dodecanoyl-sn-glycerol 3-phosphate <-> 2 H+ + Glycerol-3-phosphate + ddca  (cytosol)
   Genes: 1606__SBML_DOT8SBML_DOT__peg_._655

17. Lysophospholipase L1 (2-acylglycerophosphotidate, n-C12:0) (periplasm) (rxn08796_c), EC 3.1.1.5
   H2O + 1-dodecanoyl-sn-glycerol 3-phosphate <-> H+ + Glycerol-3-phosphate + ddca  (cytosol)
   Genes: 1606__SBML_DOT8SBML_DOT__peg_._655

18. Lysophospholipase L2 (2-acylglycerophosphotidate, n-C18:1) (rxn08823_c), EC 3.1.1.5
   H2O + 2-octadec-11-enoyl-sn-glycerol 3-phosphate <-> 2 H+ + Glycerol-3-phosphate + octadecenoate  (cytosol)
   Genes: 1606__SBML_DOT8SBML_DOT__peg_._655

19. Lysophospholipase L1 (2-acylglycerophosphotidate, n-C18:1) (periplasm) (rxn08802_c), EC 3.1.1.5
   H2O + 1-octadec-11-enoyl-sn-glycerol 3-phosphate <-> 2 H+ + Glycerol-3-phosphate + octadecenoate  (cytosol)
   Genes: 1606__SBML_DOT8SBML_DOT__peg_._655

20. anteisopentadecanoyl-CDPdiacylglycerol:sn-glycerol-3-phosphate 3-phosphatidyltransferase (rxn10263_c), EC 2.7.8.5
   Glycerol-3-phosphate + CDP-1,2-dianteisopentadecanoylglycerol <-> CMP + Dianteisopentadecanoylphosphatidylglycerophosphate  (cytosol)
   Genes: 1606__SBML_DOT8SBML_DOT__peg_._923

21. Lysophospholipase L1 (2-acylglycerophosphotidate, n-C16:0) (periplasm) (rxn08799_c), EC 3.1.1.5
   H2O + 1-hexadecanoyl-sn-glycerol 3-phosphate <-> 2 H+ + Glycerol-3-phosphate + Palmitate  (cytosol)
   Genes: 1606__SBML_DOT8SBML_DOT__peg_._655

22. Phosphatidylglycerol synthase (n-C16:0) (rxn09111_c), EC 2.7.8.5
   Glycerol-3-phosphate + CDP-1,2-dihexadecanoylglycerol <-> CMP + Phosphatidylglycerophosphate dihexadecanoyl  (cytosol)
   Genes: 1606__SBML_DOT8SBML_DOT__peg_._923

23. Phosphatidylglycerol synthase (n-C18:1) (rxn09114_c), EC 2.7.8.5
   Glycerol-3-phosphate + CDP-1,2-dioctadec-11-enoylglycerol <-> CMP + Phosphatidylglycerophosphate dioctadec-11-enoyl  (cytosol)
   Genes: 1606__SBML_DOT8SBML_DOT__peg_._923

24. Lysophospholipase L2 (2-acylglycerophosphotidate, n-C18:0) (rxn08822_c), EC 3.1.1.5
   H2O + 2-octadecanoyl-sn-glycerol 3-phosphate <-> 2 H+ + Glycerol-3-phosphate + ocdca  (cytosol)
   Genes: 1606__SBML_DOT8SBML_DOT__peg_._655

25. Lysophospholipase L1 (2-acylglycerophosphotidate, n-C18:0) (periplasm) (rxn08801_c), EC 3.1.1.5
   H2O + 1-octadecanoyl-sn-glycerol 3-phosphate <-> H+ + Glycerol-3-phosphate + ocdca  (cytosol)
   Genes: 1606__SBML_DOT8SBML_DOT__peg_._655

26. isohexadecanoyl-CDPdiacylglycerol:sn-glycerol-3-phosphate 3-phosphatidyltransferase (rxn10264_c), EC 2.7.8.5
   Glycerol-3-phosphate + CDP-1,2-diisohexadecanoylglycerol <-> CMP + Diisohexadecanoylphosphatidylglycerophosphate  (cytosol)
   Genes: 1606__SBML_DOT8SBML_DOT__peg_._923

27. Lysophospholipase L2 (2-acylglycerophosphotidate, n-C16:1) (rxn08821_c), EC 3.1.1.5
   H2O + 2-hexadec-9-enoyl-sn-glycerol 3-phosphate <-> 2 H+ + Glycerol-3-phosphate + hexadecenoate  (cytosol)
   Genes: 1606__SBML_DOT8SBML_DOT__peg_._655

28. Phosphatidylglycerol synthase (n-C18:0) (rxn09113_c), EC 2.7.8.5
   Glycerol-3-phosphate + CDP-1,2-dioctadecanoylglycerol <-> CMP + Phosphatidylglycerophosphate dioctadecanoyl  (cytosol)
   Genes: 1606__SBML_DOT8SBML_DOT__peg_._923

29. Lysophospholipase L2 (2-acylglycerophosphotidate, n-C16:0) (rxn08820_c), EC 3.1.1.5
   H2O + 2-hexadecanoyl-sn-glycerol 3-phosphate <-> 2 H+ + Glycerol-3-phosphate + Palmitate  (cytosol)
   Genes: 1606__SBML_DOT8SBML_DOT__peg_._655

30. Phosphatidylglycerol synthase (n-C14:1) (rxn09110_c), EC 2.7.8.5
   Glycerol-3-phosphate + CDP-1,2-ditetradec-7-enoylglycerol <-> CMP + Phosphatidylglycerophosphate ditetradec-7-enoyl  (cytosol)
   Genes: 1606__SBML_DOT8SBML_DOT__peg_._923

31. Lysophospholipase L2 (2-acylglycerophosphotidate, n-C14:0) (rxn08818_c), EC 3.1.1.5
   H2O + 2-tetradecanoyl-sn-glycerol 3-phosphate <-> 2 H+ + Glycerol-3-phosphate + Myristic acid  (cytosol)
   Genes: 1606__SBML_DOT8SBML_DOT__peg_._655

32. Phosphatidylglycerol synthase (n-C14:0) (rxn09109_c), EC 2.7.8.5
   Glycerol-3-phosphate + CDP-1,2-ditetradecanoylglycerol <-> CMP + Phosphatidylglycerophosphate ditetradecanoyl  (cytosol)
   Genes: 1606__SBML_DOT8SBML_DOT__peg_._923

33. isoheptadecanoyl-CDPdiacylglycerol:sn-glycerol-3-phosphate 3-phosphatidyltransferase (rxn10259_c), EC 2.7.8.5
   Glycerol-3-phosphate + CDP-1,2-diisoheptadecanoylglycerol <-> CMP + Diisoheptadecanoylphosphatidylglycerophosphate  (cytosol)
   Genes: 1606__SBML_DOT8SBML_DOT__peg_._923

34. isoheptadecanoyl-Phosphatidylglycerophosphate phosphohydrolase (rxn10265_c), EC 3.1.3.27
   H2O + Diisoheptadecanoylphosphatidylglycerophosphate -> Phosphate + H+ + Diisoheptadecanoylphosphatidylglycerol  (cytosol)

35. isoheptadecanoyl-cardiolipin synthase (rxn10337_c)
   2 Diisoheptadecanoylphosphatidylglycerol -> Glycerol + Isoheptadecanoylcardiolipin (B. subtilis)  (cytosol)

36. GramPositiveBiomass auto biomass (bio1)
   41.2914 ATP + 0.00793966 NAD + 0.00793966 NADP + 0.00793966 CoA + 0.00793966 FAD + 0.00793966 Pyridoxal phosphate + 0.00793966 S-Adenosyl-L-methionine + 0.261005 L-Glutamate + 0.00793966 Heme + 0.00793966 Mn2+ + 0.409331 Glycine + 0.00793966 Zn2+ + 0.267561 L-Alanine + 0.0424026 GTP + 0.323695 L-Lysine + 0.148326 L-Aspartate + 0.00793966 GSH + 0.00793966 Sulfate + 0.193398 L-Arginine + 0.0261242 CTP + 0.261005 L-Glutamine + 0.216753 L-Serine + 0.00793966 TPP + 0.00793966 Cu2+ + 0.113498 L-Methionine + 0.0282247 UTP + 0.00793966 Ca2+ + 0.0544956 L-Tryptophan + 0.176189 L-Phenylalanine + 41.257 H+ + 0.11104 L-Tyrosine + 0.056954 L-Cysteine + 0.00793966 Tetrahydrofolate + 0.00793966 Cl- + 0.34746 L-Leucine + 0.0160719 dATP + 0.00793966 Putrescine + 0.0819482 L-Histidine + 0.161028 L-Proline + 0.148326 L-Asparagine + 0.00793966 Co2+ + 0.307716 L-Valine + 0.186842 L-Threonine + 0.00793966 Calomide + 0.00793966 10-Formyltetrahydrofolate + 0.00793966 K+ + 0.00793966 Riboflavin + 0.0108042 dGTP + 0.00793966 Mg + 0.00793966 Spermidine + 0.270429 L-Isoleucine + 0.00793966 5-Methyltetrahydrofolate + 0.0108042 dCTP + 0.0160719 TTP + 0.00793966 Siroheme + 0.00180606 Bactoprenyl diphosphate + 0.00793966 Fe2+ + 0.00793966 fe3 + 0.00180606 tcam + 0.00793966 ACP + 0.00793966 2-Demethylmenaquinone 8 + 0.00793966 Menaquinone 8 + 0.00858713 phosphatidylethanolamine dioctadecanoyl + 0.00858713 Phosphatidylglycerol dioctadecanoyl + 0.00793966 Ubiquinone-8 + 0.00180606 Peptidoglycan polymer (n subunits) + 0.00180606 glycerol teichoic acid (n=45), linked, unsubstituted + 0.00180606 glycerol teichoic acid (n=45), linked, D-ala substituted + 0.00180606 glycerol teichoic acid (n=45), linked, glucose substituted + 0.00858713 Diisoheptadecanoylphosphatidylethanolamine + 0.00858713 Dianteisoheptadecanoylphosphatidylethanolamine + 0.00858713 Diisoheptadecanoylphosphatidylglycerol + 0.00858713 Dianteisoheptadecanoylphosphatidylglycerol + 0.00180606 Stearoyllipoteichoic acid (n=24), linked, unsubstituted + 0.00180606 Isoheptadecanoyllipoteichoic acid (n=24), linked, unsubstituted + 0.00180606 Anteisoheptadecanoyllipoteichoic acid (n=24), linked, unsubstituted + 0.00180606 Stearoyllipoteichoic acid (n=24), linked, glucose substituted + 0.00180606 Isoheptadecanoyllipoteichoic acid (n=24), linked, glucose substituted + 0.00180606 Anteisoheptadecanoyllipoteichoic acid (n=24), linked, glucose substituted + 0.00180606 Stearoyllipoteichoic acid (n=24), linked, N-acetyl-D-glucosamine + 0.00180606 Isoheptadecanoyllipoteichoic acid (n=24), linked, N-acetyl-D-glucosamine + 0.00180606 Anteisoheptadecanoyllipoteichoic acid (n=24), linked, N-acetyl-D-glucosamine + 0.00180606 Stearoyllipoteichoic acid (n=24), linked, D-alanine substituted + 0.00180606 Isoheptadecanoyllipoteichoic acid (n=24), linked, D-alanine substituted + 0.00180606 Anteisoheptadecanoyllipoteichoic acid (n=24), linked, D-alanine substituted + 0.00858713 Stearoylcardiolipin (B. subtilis) + 0.00858713 Isoheptadecanoylcardiolipin (B. subtilis) + 0.00858713 Anteisoheptadecanoylcardiolipin (B. subtilis) + Protein biosynthesis + DNA replication + RNA transcription -> 45.354 H2O + 41.257 ADP + 41.2491 Phosphate + 0.184898 PPi + 0.00793966 Dimethylbenzimidazole + 0.00793966 Cobinamide + Biomass + 0.00793966 apo-ACP + 0.00722423 Peptidoglycan polymer (n-1 subunits)  (cytosol)

37. Peptidoglycan subunit synthesis (rxn10199_c)
   Undecaprenyl-diphospho-N-acetylmuramoyl--N-acetylglucosamine-L-ala-D-glu-meso-2-6-diaminopimeloyl-D-ala-D-ala + Peptidoglycan polymer (n-1 subunits) <-> Bactoprenyl diphosphate + Peptidoglycan polymer (n subunits)  (cytosol)
   Genes: 1606__SBML_DOT8SBML_DOT__peg_._270 or 1606__SBML_DOT8SBML_DOT__peg_._371

38. Teichoic acid (D-alanine substituted) export (rxn10196_c), EC 3.6.3.40
   Prenol-45n teichoic acid-alanine substituted + Peptidoglycan polymer (n-1 subunits) -> H+ + Undecaprenylphosphate + glycerol teichoic acid (n=45), linked, D-ala substituted  (cytosol)

39. Teichoic acid (unsubstituted) export (rxn10194_c), EC 3.6.3.40
   Prenol-45n teichoic acid + Peptidoglycan polymer (n-1 subunits) -> H+ + Undecaprenylphosphate + glycerol teichoic acid (n=45), linked, unsubstituted  (cytosol)

40. Teichoic acid (glucose substituted) export (rxn10195_c), EC 3.6.3.40
   Prenol-45n teichoic acid-glucose substituted + Peptidoglycan polymer (n-1 subunits) -> H+ + Undecaprenylphosphate + glycerol teichoic acid (n=45), linked, glucose substituted  (cytosol)

41. Lysophospholipase L1 (2-acylglycerophosphotidate, n-C16:1) (periplasm) (rxn08800_c), EC 3.1.1.5
   H2O + 1-hexadec-9-enoyl-sn-glycerol 3-phosphate <-> 2 H+ + Glycerol-3-phosphate + hexadecenoate  (cytosol)
   Genes: 1606__SBML_DOT8SBML_DOT__peg_._655

42. isotetradecanoyl-CDPdiacylglycerol:sn-glycerol-3-phosphate 3-phosphatidyltransferase (rxn10261_c), EC 2.7.8.5
   Glycerol-3-phosphate + CDP-1,2-diisotetradecanoylglycerol <-> CMP + Diisotetradecanoylphosphatidylglycerophosphate  (cytosol)
   Genes: 1606__SBML_DOT8SBML_DOT__peg_._923

43. Lysophospholipase L1 (2-acylglycerophosphotidate, n-C14:0) (periplasm) (rxn08797_c), EC 3.1.1.5
   H2O + 1-tetradecanoyl-sn-glycerol 3-phosphate <-> H+ + Glycerol-3-phosphate + Myristic acid  (cytosol)
   Genes: 1606__SBML_DOT8SBML_DOT__peg_._655

44. Phosphatidylglycerol synthase (n-C12:0) (rxn09108_c), EC 2.7.8.5
   Glycerol-3-phosphate + CDP-1,2-didodecanoylglycerol <-> CMP + Phosphatidylglycerophosphate didodecanoyl  (cytosol)
   Genes: 1606__SBML_DOT8SBML_DOT__peg_._923

45. Phosphatidylglycerol synthase (n-C16:1) (rxn09112_c), EC 2.7.8.5
   Glycerol-3-phosphate + CDP-1,2-dihexadec-9-enoylglycerol <-> CMP + Phosphatidylglycerophosphate dihexadec-9-enoyl  (cytosol)
   Genes: 1606__SBML_DOT8SBML_DOT__peg_._923

46. isoheptadecanoyl-glycerol-3-phosphate O-acyltransferase (rxn10205_c), EC 2.3.1.15
   Glycerol-3-phosphate + fa11coa -> CoA + 1-isoheptadecanoyl-sn-glycerol 3-phosphate  (cytosol)

47. isoheptadecanoyl-1-acylglycerol-3-phosphate O-acyltransferase (rxn10214_c), EC 2.3.1.51
   fa11coa + 1-isoheptadecanoyl-sn-glycerol 3-phosphate -> CoA + H+ + 1,2-diisoheptadecanoyl-sn-glycerol 3-phosphate  (cytosol)

48. isoheptadecanoyl-phosphatidate cytidylyltransferase (rxn10220_c), EC 2.7.7.41
   CTP + 1,2-diisoheptadecanoyl-sn-glycerol 3-phosphate <-> PPi + H+ + CDP-1,2-diisoheptadecanoylglycerol  (cytosol)
   Genes: 1606__SBML_DOT8SBML_DOT__peg_._171

49. isoheptadecanoyl-CDPdiacylglycerol-serine O-phosphatidyltransferase (rxn10226_c), EC 2.7.8.8
   L-Serine + CDP-1,2-diisoheptadecanoylglycerol -> CMP + 2 H+ + Diisoheptadecanoylphosphatidylserine  (cytosol)

50. isoheptadecanoyl-phosphatidylserine decarboxylase (rxn10232_c), EC 4.1.1.65
   2 H+ + Diisoheptadecanoylphosphatidylserine -> CO2 + Diisoheptadecanoylphosphatidylethanolamine  (cytosol)

51. isoheptadecanoyl-phosphatidic acid phosphatase (rxn10238_c), EC 3.1.3.4
   H2O + 1,2-diisoheptadecanoyl-sn-glycerol 3-phosphate -> Phosphate + H+ + 1,2-Diisoheptadecanoyl-sn-glycerol  (cytosol)

52. isoheptadecanoyl-UDP-glucosyltransferase (monoglucosyl) (rxn10283_c)
   UDP-glucose + 1,2-Diisoheptadecanoyl-sn-glycerol -> UDP + Monoglucosyl-1,2 diisoheptadecanoylglycerol  (cytosol)

53. isoheptadecanoyl-UDP-glucosyltransferase (diglucosyl) (rxn10274_c)
   UDP-glucose + Monoglucosyl-1,2 diisoheptadecanoylglycerol -> UDP + Diglucosyl-1,2 diisoheptadecanoylglycerol  (cytosol)

54. isoheptadecanoyl-lipoteichoic acid synthesis (n=24), linked, unsubstituted (rxn10292_c), EC 2.7.8.12
   24 CDPglycerol + Diglucosyl-1,2 diisoheptadecanoylglycerol -> 24 CMP + 24 H+ + Isoheptadecanoyllipoteichoic acid (n=24), linked, unsubstituted  (cytosol)

55. isoheptadecanoyl-lipoteichoic acid synthesis (n=24), unlinked, D-alanine substituted (rxn10319_c)
   24 ATP + 24 D-Alanine + Isoheptadecanoyllipoteichoic acid (n=24), linked, unsubstituted -> 24 PPi + 24 AMP + 48 H+ + Isoheptadecanoyllipoteichoic acid (n=24), linked, D-alanine substituted  (cytosol)
   Genes: 1606__SBML_DOT8SBML_DOT__peg_._220

56. isoheptadecanoyl-lipoteichoic acid synthesis (n=24), linked, N-acetylglucosamine substituted (rxn10310_c), EC 2.7.8.-
   24 UDP-N-acetylglucosamine + Isoheptadecanoyllipoteichoic acid (n=24), linked, unsubstituted -> 24 UDP + Isoheptadecanoyllipoteichoic acid (n=24), linked, N-acetyl-D-glucosamine  (cytosol)

57. isoheptadecanoyl-lipoteichoic acid synthesis (n=24), linked, glucose substituted (rxn10301_c), EC 2.4.1.52
   24 UDP-glucose + Isoheptadecanoyllipoteichoic acid (n=24), linked, unsubstituted -> 24 UDP + Isoheptadecanoyllipoteichoic acid (n=24), linked, glucose substituted  (cytosol)

58. anteisoheptadecanoyl-glycerol-3-phosphate O-acyltransferase (rxn10206_c), EC 2.3.1.15
   Glycerol-3-phosphate + fa12coa -> CoA + 1-anteisoheptadecanoyl-sn-glycerol 3-phosphate  (cytosol)

59. Lysophospholipase L2 (2-acylglycerophosphoethanolamine, n-C14:0) (rxn08839_c), EC 3.1.1.5
   H2O + 2-Acyl-sn-glycero-3-phosphoethanolamine tetradecanoyl <-> H+ + Glycerophosphoethanolamine + Myristic acid  (cytosol)
   Genes: 1606__SBML_DOT8SBML_DOT__peg_._655

60. Lysophospholipase L1 (2-acylglycerophosphoethanolamine, n-C16:1) (periplasm) (rxn08807_c), EC 3.1.1.5
   H2O + 1-Acyl-sn-glycero-3-phosphoethanolamine hexadec-9-enoyl <-> H+ + Glycerophosphoethanolamine + hexadecenoate  (cytosol)
   Genes: 1606__SBML_DOT8SBML_DOT__peg_._655

61. Lysophospholipase L2 (2-acylglycerophosphoethanolamine, n-C12:0) (rxn08838_c), EC 3.1.1.5
   H2O + 2-Acyl-sn-glycero-3-phosphoethanolamine dodecanoyl <-> H+ + Glycerophosphoethanolamine + ddca  (cytosol)
   Genes: 1606__SBML_DOT8SBML_DOT__peg_._655

62. Lysophospholipase L1 (2-acylglycerophosphoethanolamine, n-C18:1) (periplasm) (rxn08809_c), EC 3.1.1.5
   H2O + L-2-Lysophosphatidylethanolamine <-> H+ + Glycerophosphoethanolamine + octadecenoate  (cytosol)
   Genes: 1606__SBML_DOT8SBML_DOT__peg_._655

63. Lysophospholipase L2 (2-acylglycerophosphoethanolamine, n-C16:0) (rxn08841_c), EC 3.1.1.5
   H2O + 2-Acyl-sn-glycero-3-phosphoethanolamine (n-C16:0) <-> H+ + Palmitate + Glycerophosphoethanolamine  (cytosol)
   Genes: 1606__SBML_DOT8SBML_DOT__peg_._655

64. Lysophospholipase L1 (2-acylglycerophosphoglycerol, n-C16:0) (periplasm) (rxn08813_c), EC 3.1.1.5
   H2O + 1-Acyl-sn-glycero-3-phosphoglycerol hexadecanoyl <-> H+ + Palmitate + Glycerophosphoglycerol  (cytosol)
   Genes: 1606__SBML_DOT8SBML_DOT__peg_._655

65. Lysophospholipase L2 (2-acylglycerophosphoglycerol, n-C16:0) (rxn08848_c), EC 3.1.1.5
   H2O + 2-Acyl-sn-glycero-3-phosphoglycerol hexadecanoyl <-> H+ + Palmitate + Glycerophosphoglycerol  (cytosol)
   Genes: 1606__SBML_DOT8SBML_DOT__peg_._655

66. Lysophospholipase L1 (2-acylglycerophosphoethanolamine, n-C16:0) (periplasm) (rxn08806_c), EC 3.1.1.5
   H2O + 1-Acyl-sn-glycero-3-phosphoethanolamine hexadecanoyl <-> H+ + Palmitate + Glycerophosphoethanolamine  (cytosol)
   Genes: 1606__SBML_DOT8SBML_DOT__peg_._655

67. Lysophospholipase L2 (2-acylglycerophosphoethanolamine, n-C18:1) (rxn08844_c), EC 3.1.1.5
   H2O + 2-Acyl-sn-glycero-3-phosphoethanolamine octadec-11-enoyl <-> H+ + Glycerophosphoethanolamine + octadecenoate  (cytosol)
   Genes: 1606__SBML_DOT8SBML_DOT__peg_._655

68. Lysophospholipase L2 (2-acylglycerophosphoethanolamine, n-C18:0) (rxn08843_c), EC 3.1.1.5
   H2O + 2-Acyl-sn-glycero-3-phosphoethanolamine (n-C18:0) <-> H+ + Glycerophosphoethanolamine + ocdca  (cytosol)
   Genes: 1606__SBML_DOT8SBML_DOT__peg_._655

69. Lysophospholipase L1 (2-acylglycerophosphoethanolamine, n-C14:0) (periplasm) (rxn08804_c), EC 3.1.1.5
   H2O + 1-Acyl-sn-glycero-3-phosphoethanolamine tetradecanoyl <-> H+ + Glycerophosphoethanolamine + Myristic acid  (cytosol)
   Genes: 1606__SBML_DOT8SBML_DOT__peg_._655

70. Lysophospholipase L1 (2-acylglycerophosphoethanolamine, n-C12:0) (periplasm) (rxn08803_c), EC 3.1.1.5
   H2O + 1-Acyl-sn-glycero-3-phosphoethanolamine dodecanoyl <-> H+ + Glycerophosphoethanolamine + ddca  (cytosol)
   Genes: 1606__SBML_DOT8SBML_DOT__peg_._655

71. Lysophospholipase L1 (2-acylglycerophosphoethanolamine, n-C14:1) (periplasm) (rxn08805_c), EC 3.1.1.5
   H2O + 1-Acyl-sn-glycero-3-phosphoethanolamine tetradec-7-enoyl <-> H+ + Glycerophosphoethanolamine + tetradecenoate  (cytosol)
   Genes: 1606__SBML_DOT8SBML_DOT__peg_._655

72. Lysophospholipase L2 (2-acylglycerophosphoethanolamine, n-C16:1) (rxn08842_c), EC 3.1.1.5
   H2O + 2-Acyl-sn-glycero-3-phosphoethanolamine hexadec-9-enoyl <-> H+ + Glycerophosphoethanolamine + hexadecenoate  (cytosol)
   Genes: 1606__SBML_DOT8SBML_DOT__peg_._655

73. Lysophospholipase L1 (2-acylglycerophosphoglycerol, n-C16:1) (periplasm) (rxn08814_c), EC 3.1.1.5
   H2O + 1-Acyl-sn-glycero-3-phosphoglycerol hexadec-9-enoyl <-> H+ + Glycerophosphoglycerol + hexadecenoate  (cytosol)
   Genes: 1606__SBML_DOT8SBML_DOT__peg_._655

74. Lysophospholipase L2 (2-acylglycerophosphoglycerol, n-C12:0) (rxn08845_c), EC 3.1.1.5
   H2O + 2-Acyl-sn-glycero-3-phosphoglycerol dodecanoyl <-> H+ + ddca + Glycerophosphoglycerol  (cytosol)
   Genes: 1606__SBML_DOT8SBML_DOT__peg_._655

75. Lysophospholipase L1 (2-acylglycerophosphoglycerol, n-C12:0) (periplasm) (rxn08810_c), EC 3.1.1.5
   H2O + 1-Acyl-sn-glycero-3-phosphoglycerol dodecanoyl <-> H+ + ddca + Glycerophosphoglycerol  (cytosol)
   Genes: 1606__SBML_DOT8SBML_DOT__peg_._655

76. Lysophospholipase L1 (2-acylglycerophosphoglycerol, n-C18:0) (periplasm) (rxn08815_c), EC 3.1.1.5
   H2O + 1-Acyl-sn-glycero-3-phosphoglycerol octadecanoyl <-> H+ + ocdca + Glycerophosphoglycerol  (cytosol)
   Genes: 1606__SBML_DOT8SBML_DOT__peg_._655

77. Lysophospholipase L2 (2-acylglycerophosphoglycerol, n-C18:0) (rxn08850_c), EC 3.1.1.5
   H2O + 2-Acyl-sn-glycero-3-phosphoglycerol octadecanoyl <-> H+ + ocdca + Glycerophosphoglycerol  (cytosol)
   Genes: 1606__SBML_DOT8SBML_DOT__peg_._655

78. Phospholipase A2 (phosphatidylglycerol, n-C18:0) (periplasm) (rxn09163_c), EC 3.1.1.4
   H+ + ocdca + 1-Acyl-sn-glycero-3-phosphoglycerol octadecanoyl -> H2O + Phosphatidylglycerol dioctadecanoyl  (cytosol)

79. stearoyl-cardiolipin synthase (rxn10336_c)
   2 Phosphatidylglycerol dioctadecanoyl -> Glycerol + Stearoylcardiolipin (B. subtilis)  (cytosol)

80. Phospholipase A1 (phosphatidylethanolamine, n-C18:0) (periplasm) (rxn09135_c), EC 3.1.1.32
   H+ + ocdca + 2-Acyl-sn-glycero-3-phosphoethanolamine (n-C18:0) -> H2O + phosphatidylethanolamine dioctadecanoyl  (cytosol)

81. Phospholipase A1 (phosphatidate, n-C18:0) (periplasm) (rxn09128_c), EC 3.1.1.32
   H+ + ocdca + 2-octadecanoyl-sn-glycerol 3-phosphate -> H2O + 1,2-dioctadecanoyl-sn-glycerol 3-phosphate  (cytosol)

82. CDP-diacylglycerol synthetase (n-C18:0) (rxn08311_c), EC 2.7.7.41
   CTP + 1,2-dioctadecanoyl-sn-glycerol 3-phosphate <-> PPi + H+ + CDP-1,2-dioctadecanoylglycerol  (cytosol)
   Genes: 1606__SBML_DOT8SBML_DOT__peg_._171

83. Phosphatidate phosphatase (n-C18:0) (rxn09067_c), EC 3.1.3.4
   H2O + 1,2-dioctadecanoyl-sn-glycerol 3-phosphate -> Phosphate + H+ + 1,2-Diacyl-sn-glycerol dioctadecanoyl  (cytosol)

84. stearoyl-UDP-glucosyltransferase (monoglucosyl) (rxn10282_c)
   UDP-glucose + 1,2-Diacyl-sn-glycerol dioctadecanoyl -> UDP + Monoglucosyl-1,2 distearoylglycerol  (cytosol)

85. stearoyl-UDP-glucosyltransferase (diglucosyl) (rxn10273_c)
   UDP-glucose + Monoglucosyl-1,2 distearoylglycerol -> UDP + Diglucosyl-1,2 distearoylglycerol  (cytosol)

86. stearoyl-lipoteichoic acid synthesis (n=24), linked, unsubstituted (rxn10291_c), EC 2.7.8.12
   24 CDPglycerol + Diglucosyl-1,2 distearoylglycerol -> 24 CMP + 24 H+ + Stearoyllipoteichoic acid (n=24), linked, unsubstituted  (cytosol)

87. stearoyl-lipoteichoic acid synthesis (n=24), unlinked, D-alanine substituted (rxn10318_c)
   24 ATP + 24 D-Alanine + Stearoyllipoteichoic acid (n=24), linked, unsubstituted -> 24 PPi + 24 AMP + 48 H+ + Stearoyllipoteichoic acid (n=24), linked, D-alanine substituted  (cytosol)
   Genes: 1606__SBML_DOT8SBML_DOT__peg_._220

88. stearoyl-lipoteichoic acid synthesis (n=24), linked, glucose substituted (rxn10300_c), EC 2.4.1.52
   24 UDP-glucose + Stearoyllipoteichoic acid (n=24), linked, unsubstituted -> 24 UDP + Stearoyllipoteichoic acid (n=24), linked, glucose substituted  (cytosol)

89. stearoyl-lipoteichoic acid synthesis (n=24), linked, N-acetylglucosamine substituted (rxn10309_c), EC 2.7.8.-
   24 UDP-N-acetylglucosamine + Stearoyllipoteichoic acid (n=24), linked, unsubstituted -> 24 UDP + Stearoyllipoteichoic acid (n=24), linked, N-acetyl-D-glucosamine  (cytosol)

90. Lysophospholipase L1 (2-acylglycerophosphoglycerol, n-C14:1) (periplasm) (rxn08812_c), EC 3.1.1.5
   H2O + 1-Acyl-sn-glycero-3-phosphoglycerol tetradec-7-enoyl <-> H+ + Glycerophosphoglycerol + tetradecenoate  (cytosol)
   Genes: 1606__SBML_DOT8SBML_DOT__peg_._655

91. Lysophospholipase L2 (2-acylglycerophosphoglycerol, n-C14:0) (rxn08846_c), EC 3.1.1.5
   H2O + 2-Acyl-sn-glycero-3-phosphoglycerol tetradecanoyl <-> H+ + Glycerophosphoglycerol + Myristic acid  (cytosol)
   Genes: 1606__SBML_DOT8SBML_DOT__peg_._655

92. Lysophospholipase L2 (2-acylglycerophosphoglycerol, n-C18:1) (rxn08851_c), EC 3.1.1.5
   H2O + 2-Acyl-sn-glycero-3-phosphoglycerol octadec-11-enoyl <-> H+ + Glycerophosphoglycerol + octadecenoate  (cytosol)
   Genes: 1606__SBML_DOT8SBML_DOT__peg_._655

93. Lysophospholipase L1 (2-acylglycerophosphoglycerol, n-C14:0) (periplasm) (rxn08811_c), EC 3.1.1.5
   H2O + 1-Acyl-sn-glycero-3-phosphoglycerol tetradecanoyl <-> H+ + Glycerophosphoglycerol + Myristic acid  (cytosol)
   Genes: 1606__SBML_DOT8SBML_DOT__peg_._655

94. Lysophospholipase L1 (2-acylglycerophosphoglycerol, n-C18:1) (periplasm) (rxn08816_c), EC 3.1.1.5
   H2O + 1-Acyl-sn-glycero-3-phosphoglycerol octadec-11-enoyl <-> H+ + Glycerophosphoglycerol + octadecenoate  (cytosol)
   Genes: 1606__SBML_DOT8SBML_DOT__peg_._655

95. Lysophospholipase L2 (2-acylglycerophosphoglycerol, n-C16:1) (rxn08849_c), EC 3.1.1.5
   H2O + 2-Acyl-sn-glycero-3-phosphoglycerol hexadec-9-enoyl <-> H+ + Glycerophosphoglycerol + hexadecenoate  (cytosol)
   Genes: 1606__SBML_DOT8SBML_DOT__peg_._655

96. anteisoheptadecanoyl-CDPdiacylglycerol-serine O-phosphatidyltransferase (rxn10227_c), EC 2.7.8.8
   L-Serine + CDP-1,2-dianteisoheptadecanoylglycerol -> CMP + 2 H+ + Dianteisoheptadecanoylphosphatidylserine  (cytosol)

97. anteisoheptadecanoyl-phosphatidylserine decarboxylase (rxn10233_c), EC 4.1.1.65
   2 H+ + Dianteisoheptadecanoylphosphatidylserine -> CO2 + Dianteisoheptadecanoylphosphatidylethanolamine  (cytosol)

98. anteisoheptadecanoyl-phosphatidic acid phosphatase (rxn10239_c), EC 3.1.3.4
   H2O + 1,2-dianteisoheptadecanoyl-sn-glycerol 3-phosphate -> Phosphate + H+ + 1,2-Dianteisoheptadecanoyl-sn-glycerol  (cytosol)

99. anteisoheptadecanoyl-UDP-glucosyltransferase (monoglucosyl) (rxn10284_c)
   UDP-glucose + 1,2-Dianteisoheptadecanoyl-sn-glycerol -> UDP + Monoglucosyl-1,2 dianteisoheptadecanoylglycerol  (cytosol)

100. anteisoheptadecanoyl-UDP-glucosyltransferase (diglucosyl) (rxn10275_c)
   UDP-glucose + Monoglucosyl-1,2 dianteisoheptadecanoylglycerol -> UDP + Diglucosyl-1,2 dianteisoheptadecanoylglycerol  (cytosol)

101. anteisoheptadecanoyl-lipoteichoic acid synthesis (n=24), linked, unsubstituted (rxn10293_c), EC 2.7.8.12
   24 CDPglycerol + Diglucosyl-1,2 dianteisoheptadecanoylglycerol -> 24 CMP + 24 H+ + Anteisoheptadecanoyllipoteichoic acid (n=24), linked, unsubstituted  (cytosol)

102. anteisoheptadecanoyl-lipoteichoic acid synthesis (n=24), unlinked, D-alanine substituted (rxn10320_c)
   24 ATP + 24 D-Alanine + Anteisoheptadecanoyllipoteichoic acid (n=24), linked, unsubstituted -> 24 PPi + 24 AMP + 48 H+ + Anteisoheptadecanoyllipoteichoic acid (n=24), linked, D-alanine substituted  (cytosol)
   Genes: 1606__SBML_DOT8SBML_DOT__peg_._220

103. anteisoheptadecanoyl-lipoteichoic acid synthesis (n=24), linked, glucose substituted (rxn10302_c), EC 2.4.1.52
   24 UDP-glucose + Anteisoheptadecanoyllipoteichoic acid (n=24), linked, unsubstituted -> 24 UDP + Anteisoheptadecanoyllipoteichoic acid (n=24), linked, glucose substituted  (cytosol)

104. anteisoheptadecanoyl-lipoteichoic acid synthesis (n=24), linked, N-acetylglucosamine substituted (rxn10311_c), EC 2.7.8.-
   24 UDP-N-acetylglucosamine + Anteisoheptadecanoyllipoteichoic acid (n=24), linked, unsubstituted -> 24 UDP + Anteisoheptadecanoyllipoteichoic acid (n=24), linked, N-acetyl-D-glucosamine  (cytosol)

105. 12-methyl-tetra-decanoyl-ACP:[acyl-carrier-protein] transferase (rxn05451_c), EC 2.3.1.0
   CoA + 2 H+ + 12-methyl-tetra-decanoyl-ACP <-> fa4coa + ACP  (cytosol)
   Genes: 1606__SBML_DOT8SBML_DOT__peg_._685

106. 12-methyl-tridecanoyl-ACP:[acyl-carrier-protein] transferase (rxn05455_c), EC 2.3.1.0
   CoA + 2 H+ + 12-methyl-tridecanoyl-ACP <-> fa1coa + ACP  (cytosol)
   Genes: 1606__SBML_DOT8SBML_DOT__peg_._685

107. 15-methyl-hexa-decanoyl-ACP:[acyl-carrier-protein] transferase (rxn05454_c), EC 2.3.1.0
   CoA + 2 H+ + 15-methyl-hexa-decanoyl-ACP <-> fa11coa + ACP  (cytosol)
   Genes: 1606__SBML_DOT8SBML_DOT__peg_._685

108. 14-methyl-pentadecanoyl-ACP:[acyl-carrier-protein] transferase (rxn05456_c), EC 2.3.1.0
   CoA + 2 H+ + 14-methyl-pentadecanoyl-ACP <-> fa6coa + ACP  (cytosol)
   Genes: 1606__SBML_DOT8SBML_DOT__peg_._685

109. 3-methylbutanoyl-CoA:[acyl-carrier-protein] transferase (rxn05383_c), EC 2.3.1.0
   Isovaleryl-CoA + ACP <-> CoA + H+ + isovaleryl-ACP  (cytosol)
   Genes: 1606__SBML_DOT8SBML_DOT__peg_._685

110. 3-methylbutanoyl-ACP:malonyl-[acyl-carrier-protein] C-acyltransferase (decarboxylating) (rxn05384_c), EC 2.3.1.0
   Malonyl-acyl-carrierprotein- + isovaleryl-ACP -> CO2 + ACP + 5-methyl-3-oxo-hexanoyl-ACP  (cytosol)
   Genes: (1606__SBML_DOT8SBML_DOT__peg_._1353 or 1606__SBML_DOT8SBML_DOT__peg_._683) and 1606__SBML_DOT8SBML_DOT__peg_._687

111. 5-methyl-3-oxo-hexanoyl-ACP:NADP+ oxidoreductase (rxn05385_c), EC 1.1.1.0
   NADPH + H+ + 5-methyl-3-oxo-hexanoyl-ACP -> NADP + 5-methyl-3-hydroxy-hexanoyl-ACP  (cytosol)

112. 5-methyl-3-hydroxy-hexanoyl-ACP hydro-lyase (rxn05386_c), EC 4.2.1.0
   5-methyl-3-hydroxy-hexanoyl-ACP -> H2O + 5-methyl-trans-hex-2-enoyl-ACP  (cytosol)

113. 5-methyl-trans-hex-2-enoyl-ACP:NAD+ oxidoreductase (A-specific) (rxn05439_c), EC 1.3.1.0
   NADH + H+ + 5-methyl-trans-hex-2-enoyl-ACP -> NAD + 5-methyl-hexanoyl-ACP  (cytosol)
   Genes: 1606__SBML_DOT8SBML_DOT__peg_._693

114. 5-methyl-hexanoyl-ACP:malonyl-[acyl-carrier-protein] C-acyltransferase (decarboxylating) (rxn05388_c), EC 2.3.1.0
   Malonyl-acyl-carrierprotein- + 5-methyl-hexanoyl-ACP -> CO2 + ACP + 7-methyl-3-oxo-octanoyl-ACP  (cytosol)
   Genes: (1606__SBML_DOT8SBML_DOT__peg_._1353 or 1606__SBML_DOT8SBML_DOT__peg_._683) and 1606__SBML_DOT8SBML_DOT__peg_._687

115. 7-methyl-3-oxo-octanoyl-ACP:NADP+ oxidoreductase (rxn05389_c), EC 1.1.1.0
   NADPH + H+ + 7-methyl-3-oxo-octanoyl-ACP -> NADP + 7-methyl-3-hydroxy-octanoyl-ACP  (cytosol)

116. 7-methyl-3-hydroxy-octanoyl-ACP hydro-lyase (rxn05390_c), EC 4.2.1.0
   7-methyl-3-hydroxy-octanoyl-ACP -> H2O + 7-methyl-trans-oct-2-enoyl-ACP  (cytosol)

117. 7-methyl-trans-oct-2-enoyl-ACP:NAD+ oxidoreductase (A-specific) (rxn05440_c), EC 1.3.1.0
   NADH + H+ + 7-methyl-trans-oct-2-enoyl-ACP -> NAD + 7-methyl-octanoyl-ACP  (cytosol)
   Genes: 1606__SBML_DOT8SBML_DOT__peg_._693

118. 7-methyl-octanoyl-ACP:malonyl-[acyl-carrier-protein] C-acyltransferase (decarboxylating) (rxn05392_c), EC 2.3.1.0
   Malonyl-acyl-carrierprotein- + 7-methyl-octanoyl-ACP -> CO2 + ACP + 9-methyl-3-oxo-decanoyl-ACP  (cytosol)
   Genes: (1606__SBML_DOT8SBML_DOT__peg_._1353 or 1606__SBML_DOT8SBML_DOT__peg_._683) and 1606__SBML_DOT8SBML_DOT__peg_._687

119. 9-methyl-3-oxo-decanoyl-ACP:NADP+ oxidoreductase (rxn05393_c), EC 1.1.1.0
   NADPH + H+ + 9-methyl-3-oxo-decanoyl-ACP -> NADP + 9-methyl-3-hydroxy-decanoyl-ACP  (cytosol)

120. 9-methyl-3-hydroxy-decanoyl-ACP hydro-lyase (rxn05394_c), EC 4.2.1.0
   9-methyl-3-hydroxy-decanoyl-ACP -> H2O + 9-methyl-trans-dec-2-enoyl-ACP  (cytosol)

121. 9-methyl-trans-dec-2-enoyl-ACP:NAD+ oxidoreductase (A-specific) (rxn05441_c), EC 1.3.1.0
   NADH + H+ + 9-methyl-trans-dec-2-enoyl-ACP -> NAD + 9-methyl-decanoyl-ACP  (cytosol)
   Genes: 1606__SBML_DOT8SBML_DOT__peg_._693

122. 9-methyl-decanoyl-ACP:malonyl-[acyl-carrier-protein] C-acyltransferase (decarboxylating) (rxn05396_c), EC 2.3.1.0
   Malonyl-acyl-carrierprotein- + 9-methyl-decanoyl-ACP -> CO2 + ACP + 11-methyl-3-oxo-dodecanoyl-ACP  (cytosol)
   Genes: (1606__SBML_DOT8SBML_DOT__peg_._1353 or 1606__SBML_DOT8SBML_DOT__peg_._683) and 1606__SBML_DOT8SBML_DOT__peg_._687

123. 11-methyl-3-oxo-dodecanoyl-ACP:NADP+ oxidoreductase (rxn05397_c), EC 1.1.1.0
   NADPH + H+ + 11-methyl-3-oxo-dodecanoyl-ACP -> NADP + 11-methyl-3-hydroxy-dodecanoyl-ACP  (cytosol)

124. 11-methyl-3-hydroxy-dodecanoyl-ACP hydro-lyase (rxn05398_c), EC 4.2.1.0
   11-methyl-3-hydroxy-dodecanoyl-ACP -> H2O + 11-methyl-trans-dodec-2-enoyl-ACP  (cytosol)

125. 11-methyl-trans-dodec-2-enoyl-ACP:NAD+ oxidoreductase (A-specific) (rxn05442_c), EC 1.3.1.0
   NADH + H+ + 11-methyl-trans-dodec-2-enoyl-ACP -> NAD + 11-methyl-dodecanoyl-ACP  (cytosol)
   Genes: 1606__SBML_DOT8SBML_DOT__peg_._693

126. 11-methyl-dodecanoyl-ACP:malonyl-[acyl-carrier-protein] C-acyltransferase (decarboxylating) (rxn05400_c), EC 2.3.1.0
   Malonyl-acyl-carrierprotein- + 11-methyl-dodecanoyl-ACP -> CO2 + ACP + 13-methyl-3-oxo-tetra-decanoyl-ACP  (cytosol)
   Genes: (1606__SBML_DOT8SBML_DOT__peg_._1353 or 1606__SBML_DOT8SBML_DOT__peg_._683) and 1606__SBML_DOT8SBML_DOT__peg_._687

127. 13-methyl-3-oxo-tetra-decanoyl-ACP:NADP+ oxidoreductase (rxn05401_c), EC 1.1.1.0
   NADPH + H+ + 13-methyl-3-oxo-tetra-decanoyl-ACP -> NADP + 13-methyl-3-hydroxy-tetra-decanoyl-ACP  (cytosol)

128. 13-methyl-3-hydroxy-tetra-decanoyl-ACP hydro-lyase (rxn05402_c), EC 4.2.1.0
   13-methyl-3-hydroxy-tetra-decanoyl-ACP -> H2O + 13-methyl-trans-tetra-dec-2-enoyl-ACP  (cytosol)

129. 13-methyl-trans-tetra-dec-2-enoyl-ACP:NAD+ oxidoreductase (A-specific) (rxn05443_c), EC 1.3.1.0
   NADH + H+ + 13-methyl-trans-tetra-dec-2-enoyl-ACP -> NAD + 13-methyl-tetra-decanoyl-ACP  (cytosol)
   Genes: 1606__SBML_DOT8SBML_DOT__peg_._693

130. 13-methyl-tetra-decanoyl-ACP:malonyl-[acyl-carrier-protein] C-acyltransferase (decarboxylating) (rxn05404_c), EC 2.3.1.0
   Malonyl-acyl-carrierprotein- + 13-methyl-tetra-decanoyl-ACP -> CO2 + ACP + 15-methyl-3-oxo-hexa-decanoyl-ACP  (cytosol)
   Genes: (1606__SBML_DOT8SBML_DOT__peg_._1353 or 1606__SBML_DOT8SBML_DOT__peg_._683) and 1606__SBML_DOT8SBML_DOT__peg_._687

131. 15-methyl-3-oxo-hexa-decanoyl-ACP:NADP+ oxidoreductase (rxn05405_c), EC 1.1.1.0
   NADPH + H+ + 15-methyl-3-oxo-hexa-decanoyl-ACP -> NADP + 15-methyl-3-hydroxy-hexa-decanoyl-ACP  (cytosol)

132. 15-methyl-3-hydroxy-hexa-decanoyl-ACP hydro-lyase (rxn05406_c), EC 4.2.1.0
   15-methyl-3-hydroxy-hexa-decanoyl-ACP -> H2O + 15-methyl-trans-hexa-dec-2-enoyl-ACP  (cytosol)

133. 15-methyl-trans-hexa-dec-2-enoyl-ACP:NAD+ oxidoreductase (A-specific) (rxn05444_c), EC 1.3.1.0
   NADH + H+ + 15-methyl-trans-hexa-dec-2-enoyl-ACP -> NAD + 15-methyl-hexa-decanoyl-ACP  (cytosol)
   Genes: 1606__SBML_DOT8SBML_DOT__peg_._693

134. 4-methyl-3-oxo-hexanoyl-ACP:NADP+ oxidoreductase (rxn05360_c), EC 1.1.1.0
   NADPH + H+ + 4-methyl-3-oxo-hexanoyl-ACP -> NADP + 4-methyl-3-hydroxy-hexanoyl-ACP  (cytosol)

135. 4-methyl-3-hydroxy-hexanoyl-ACP hydro-lyase (rxn05361_c), EC 4.2.1.0
   4-methyl-3-hydroxy-hexanoyl-ACP -> H2O + 4-methyl-trans-hex-2-enoyl-ACP  (cytosol)